Cardiolipin Biosynthesis CL(14:0/18:1(9Z)/22:5(7Z,10Z,13Z,16Z,19Z)/18:0) (SMP0661510)

Organism: Rattus norvegicus
Category: Metabolite Pathway / Metabolic
Propagated by homology from SMP0220992

Summary:
Cardiolipin (CL) is an important component of the inner mitochondrial membrane where it constitutes about 20% of the total lipid composition. It is essential for the optimal function of numerous enzymes that are involved in mitochondrial energy metabolism (Wikipedia). Cardiolipin biosynthesis occurs mainly in the mitochondria, but there also exists an alternative synthesis route for CDP-diacylglycerol that takes place in the endoplasmic reticulum. This second route may supplement this pathway. All membrane-localized enzymes are coloured dark green in the image. First, dihydroxyacetone phosphate (or glycerone phosphate) from glycolysis is used by the cytosolic enzyme glycerol-3-phosphate dehydrogenase [NAD(+)] to synthesize sn-glycerol 3-phosphate. Second, the mitochondrial outer membrane enzyme glycerol-3-phosphate acyltransferase esterifies an acyl-group to the sn-1 position of sn-glycerol 3-phosphate to form 1-acyl-sn-glycerol 3-phosphate (lysophosphatidic acid or LPA). Third, the enzyme 1-acyl-sn-glycerol-3-phosphate acyltransferase converts LPA into phosphatidic acid (PA or 1,2-diacyl-sn-glycerol 3-phosphate) by esterifying an acyl-group to the sn-2 position of the glycerol backbone. PA is then transferred to the inner mitochondrial membrane to continue cardiolipin synthesis. Fourth, magnesium-dependent phosphatidate cytidylyltransferase catalyzes the conversion of PA into CDP-diacylglycerol. Fifth, CDP-diacylglycerol--glycerol-3-phosphate 3-phosphatidyltransferase synthesizes phosphatidylglycerophosphate (PGP). Sixth, phosphatidylglycerophosphatase and protein-tyrosine phosphatase dephosphorylates PGP to form phosphatidylglycerol (PG). Last, cardiolipin synthase catalyzes the synthesis of cardiolipin by transferring a phosphatidyl group from a second CDP-diacylglycerol to PG. It requires a divalent metal cation cofactor.

References:
PMID 15057822, PMID 22673903, PMID 15489334, PMID 15632090